One subsystem of EMBL GEMs Acidaminococcus intestini RyC MR95, a genome-scale metabolic model of Acidaminococcus intestini RyC MR95: 117 reactions and 10 genes.
The model file names no subsystems; reactions are grouped by the subsystem or pathway that their identifiers have in BiGG, VMH, KEGG or MetaCyc, so a group may be only a fragment of its pathway.

reaction | equation | compartment | EC | gene rule | PMID
Acyl-(acyl carrier protein):phosphate acyltransferase (C12:0) | Dodecanoyl-ACP (n-C12:0ACP) + H+ + Phosphate -> Acyl carrier protein + Dodecanoly-phosphate (n-C12:0) | cytosol | - | plsX [WP_009015765_1] | -
Acyl-phosphate:glycerol-3-phosphate acyltransferase (C12:0) | Dodecanoly-phosphate (n-C12:0) + Glycerol 3-phosphate -> 1-dodecanoyl-sn-glycerol 3-phosphate + H+ + Phosphate | cytosol | - | plsY [WP_009014736_1] | -
1-tetradecanoyl-sn-glycerol 3-phosphate O-acyltransferase (n-C12:0) | 1-dodecanoyl-sn-glycerol 3-phosphate + Dodecanoyl-ACP (n-C12:0ACP) -> Acyl carrier protein + 1,2-didodecanoyl-sn-glycerol 3-phosphate | cytosol | 2.3.1.51 | - | -
CDP-diacylglycerol synthetase (n-C12:0) | CTP + H+ + 1,2-didodecanoyl-sn-glycerol 3-phosphate -> CDP-1,2-didodecanoylglycerol + Diphosphate | cytosol | 2.7.7.41 | NQ562_RS04175 [WP_009015237_1] or NQ562_RS04085 [WP_009015748_1] | -
Phosphatidylglycerol synthase (n-C12:0) | CDP-1,2-didodecanoylglycerol + Glycerol 3-phosphate -> CMP + H+ + Phosphatidylglycerophosphate (didodecanoyl, n-C12:0) | cytosol | 2.7.8.5 | - | -
Phosphatidylglycerol phosphate phosphatase (n-C14:0) | H2O + Phosphatidylglycerophosphate (didodecanoyl, n-C12:0) -> Phosphatidylglycerol (didodecanoyl, n-C12:0) + Phosphate | cytosol | 3.1.3.27 | - | -
Phosphatidylserine syntase (n-C12:0) | CDP-1,2-didodecanoylglycerol + L-Serine -> CMP + H+ + Phosphatidylserine (didodecanoyl, n-C12:0) | cytosol | 2.7.8.8 | pssA [WP_009014744_1] | -
Phosphatidylserine decarboxylase (n-C12:0) | H+ + Phosphatidylserine (didodecanoyl, n-C12:0) -> CO2 + Phosphatidylethanolamine (didodecanoyl, n-C12:0) | cytosol | 4.1.1.65 | NQ562_RS05685 [WP_009014743_1] | -
Acyl-(acyl carrier protein):phosphate acyltransferase (C14:0) | H+ + Myristoyl-ACP (n-C14:0ACP) + Phosphate -> Acyl carrier protein + Tetradecanoyl-phosphate (n-C14:0) | cytosol | - | plsX [WP_009015765_1] | -
Acyl-phosphate:glycerol-3-phosphate acyltransferase (C14:0) | Glycerol 3-phosphate + Tetradecanoyl-phosphate (n-C14:0) -> 1-tetradecanoyl-sn-glycerol 3-phosphate + H+ + Phosphate | cytosol | - | plsY [WP_009014736_1] | -
1-tetradecanoyl-sn-glycerol 3-phosphate O-acyltransferase (n-C14:0) | 1-tetradecanoyl-sn-glycerol 3-phosphate + Myristoyl-ACP (n-C14:0ACP) -> Acyl carrier protein + 1,2-ditetradecanoyl-sn-glycerol 3-phosphate | cytosol | 2.3.1.51 | - | -
CDP-diacylglycerol synthetase (n-C14:0) | CTP + H+ + 1,2-ditetradecanoyl-sn-glycerol 3-phosphate -> CDP-1,2-ditetradecanoylglycerol + Diphosphate | cytosol | 2.7.7.41 | NQ562_RS04175 [WP_009015237_1] or NQ562_RS04085 [WP_009015748_1] | -
Phosphatidylglycerol synthase (n-C14:0) | CDP-1,2-ditetradecanoylglycerol + Glycerol 3-phosphate -> CMP + H+ + Phosphatidylglycerophosphate (ditetradecanoyl, n-C14:0) | cytosol | - | - | -
Phosphatidylglycerol phosphate phosphatase (n-C14:0) | H2O + Phosphatidylglycerophosphate (ditetradecanoyl, n-C14:0) -> Phosphatidylglycerol (ditetradecanoyl, n-C14:0) + Phosphate | cytosol | - | - | -
Phosphatidylserine syntase (n-C14:0) | CDP-1,2-ditetradecanoylglycerol + L-Serine -> CMP + H+ + Phosphatidylserine (ditetradecanoyl, n-C14:0) | cytosol | - | pssA [WP_009014744_1] | -
Phosphatidylserine decarboxylase (n-C14:0) | H+ + Phosphatidylserine (ditetradecanoyl, n-C14:0) -> CO2 + Phosphatidylethanolamine (ditetradecanoyl, n-C14:0) | cytosol | - | NQ562_RS05685 [WP_009014743_1] | -
Acyl-(acyl carrier protein):phosphate acyltransferase (C14:1) | H+ + Phosphate + Cis-tetradec-7-enoyl-[acyl-carrier protein] (n-C14:1) -> Acyl carrier protein + Tetradecanoyl-phosphate (n-C14:1) | cytosol | - | plsX [WP_009015765_1] | -
Acyl-phosphate:glycerol-3-phosphate acyltransferase (C14:1) | Glycerol 3-phosphate + Tetradecanoyl-phosphate (n-C14:1) -> 1-tetradec-7-enoyl-sn-glycerol 3-phosphate + H+ + Phosphate | cytosol | - | plsY [WP_009014736_1] | -
1-tetradec-7-enoyl-sn-glycerol 3-phosphate O-acyltransferase (n-C14:1) | 1-tetradec-7-enoyl-sn-glycerol 3-phosphate + Cis-tetradec-7-enoyl-[acyl-carrier protein] (n-C14:1) -> Acyl carrier protein + 1,2-ditetradec-7-enoyl-sn-glycerol 3-phosphate | cytosol | 2.3.1.51 | - | -
CDP-diacylglycerol synthetase (n-C14:1) | CTP + H+ + 1,2-ditetradec-7-enoyl-sn-glycerol 3-phosphate -> CDP-1,2-ditetradec-7-enoylglycerol + Diphosphate | cytosol | 2.7.7.41 | NQ562_RS04085 [WP_009015748_1] | -
Phosphatidylglycerol synthase (n-C14:1) | CDP-1,2-ditetradec-7-enoylglycerol + Glycerol 3-phosphate -> CMP + H+ + Phosphatidylglycerophosphate (ditetradec-7-enoyl, n-C14:1) | cytosol | - | - | -
Phosphatidylglycerol phosphate phosphatase (n-C14:1) | H2O + Phosphatidylglycerophosphate (ditetradec-7-enoyl, n-C14:1) -> Phosphatidylglycerol (ditetradec-7-enoyl, n-C14:1) + Phosphate | cytosol | - | - | -
Phosphatidylserine syntase (n-C14:1) | CDP-1,2-ditetradec-7-enoylglycerol + L-Serine -> CMP + H+ + Phosphatidylserine (ditetradec-7-enoyl, n-C14:1) | cytosol | - | pssA [WP_009014744_1] | -
Phosphatidylserine decarboxylase (n-C14:1) | H+ + Phosphatidylserine (ditetradec-7-enoyl, n-C14:1) -> CO2 + Phosphatidylethanolamine (ditetradec-7-enoyl, n-C14:1) | cytosol | - | NQ562_RS05685 [WP_009014743_1] | -
Acyl-(acyl carrier protein):phosphate acyltransferase (C16:0) | H+ + Palmitoyl-ACP (n-C16:0ACP) + Phosphate -> Acyl carrier protein + Hexadecanoyl-phosphate (n-C16:0) | cytosol | - | plsX [WP_009015765_1] | -
Acyl-phosphate:glycerol-3-phosphate acyltransferase (C16:0) | Glycerol 3-phosphate + Hexadecanoyl-phosphate (n-C16:0) -> 1-hexadecanoyl-sn-glycerol 3-phosphate + H+ + Phosphate | cytosol | - | plsY [WP_009014736_1] | -
1-hexadecanoyl-sn-glycerol 3-phosphate O-acyltransferase (n-C16:0) | 1-hexadecanoyl-sn-glycerol 3-phosphate + Palmitoyl-ACP (n-C16:0ACP) -> Acyl carrier protein + 1,2-dihexadecanoyl-sn-glycerol 3-phosphate | cytosol | 2.3.1.51 | NQ562_RS05625 [WP_009014732_1] | -
CDP-diacylglycerol synthetase (n-C16:0) | CTP + H+ + 1,2-dihexadecanoyl-sn-glycerol 3-phosphate -> CDP-1,2-dihexadecanoylglycerol + Diphosphate | cytosol | 2.7.7.41 | NQ562_RS04175 [WP_009015237_1] or NQ562_RS04085 [WP_009015748_1] | -
Phosphatidylglycerol synthase (n-C16:0) | CDP-1,2-dihexadecanoylglycerol + Glycerol 3-phosphate -> CMP + H+ + Phosphatidylglycerophosphate (dihexadecanoyl, n-C16:0) | cytosol | 2.7.8.5 | - | -
Phosphatidylglycerol phosphate phosphatase (n-C16:0) | H2O + Phosphatidylglycerophosphate (dihexadecanoyl, n-C16:0) -> Phosphatidylglycerol (dihexadecanoyl, n-C16:0) + Phosphate | cytosol | 3.1.3.27 | - | -
Phosphatidylserine syntase (n-C16:0) | CDP-1,2-dihexadecanoylglycerol + L-Serine -> CMP + H+ + Phosphatidylserine (dihexadecanoyl, n-C16:0) | cytosol | 2.7.8.8 | pssA [WP_009014744_1] | -
Phosphatidylserine decarboxylase (n-C16:0) | H+ + Phosphatidylserine (dihexadecanoyl, n-C16:0) -> CO2 + Phosphatidylethanolamine (dihexadecanoyl, n-C16:0) | cytosol | 4.1.1.65 | NQ562_RS05685 [WP_009014743_1] | -
Acyl-(acyl carrier protein):phosphate acyltransferase (C16:1) | H+ + Cis-hexadec-9-enoyl-[acyl-carrier protein] (n-C16:1) + Phosphate -> Acyl carrier protein + Hexadecanoyl-phosphate (n-C16:1) | cytosol | - | plsX [WP_009015765_1] | -
Acyl-phosphate:glycerol-3-phosphate acyltransferase (C16:1) | Glycerol 3-phosphate + Hexadecanoyl-phosphate (n-C16:1) -> 1-hexadec-9-enoyl-sn-glycerol 3-phosphate + H+ + Phosphate | cytosol | - | plsY [WP_009014736_1] | -
1-hexadec-7-enoyl-sn-glycerol 3-phosphate O-acyltransferase (n-C16:1) | 1-hexadec-9-enoyl-sn-glycerol 3-phosphate + Cis-hexadec-9-enoyl-[acyl-carrier protein] (n-C16:1) -> Acyl carrier protein + 1,2-dihexadec-9-enoyl-sn-glycerol 3-phosphate | cytosol | 2.3.1.51 | NQ562_RS05625 [WP_009014732_1] | -
CDP-diacylglycerol synthetase (n-C16:1) | CTP + H+ + 1,2-dihexadec-9-enoyl-sn-glycerol 3-phosphate -> CDP-1,2-dihexadec-9-enoylglycerol + Diphosphate | cytosol | 2.7.7.41 | NQ562_RS04175 [WP_009015237_1] or NQ562_RS04085 [WP_009015748_1] | -
Phosphatidylglycerol synthase (n-C16:1) | CDP-1,2-dihexadec-9-enoylglycerol + Glycerol 3-phosphate -> CMP + H+ + Phosphatidylglycerophosphate (dihexadec-9-enoyl, n-C16:1) | cytosol | 2.7.8.5 | - | -
Phosphatidylglycerol phosphate phosphatase (n-C16:1) | H2O + Phosphatidylglycerophosphate (dihexadec-9-enoyl, n-C16:1) -> Phosphatidylglycerol (dihexadec-9-enoyl, n-C16:1) + Phosphate | cytosol | 3.1.3.27 | - | -
Phosphatidylserine syntase (n-C16:1) | CDP-1,2-dihexadec-9-enoylglycerol + L-Serine -> CMP + H+ + Phosphatidylserine (dihexadec-9-enoyl, n-C16:1) | cytosol | 2.7.8.8 | pssA [WP_009014744_1] | -
Phosphatidylserine decarboxylase (n-C16:1) | H+ + Phosphatidylserine (dihexadec-9-enoyl, n-C16:1) -> CO2 + Phosphatidylethanolamine (dihexadec-9enoyl, n-C16:1) | cytosol | 4.1.1.65 | NQ562_RS05685 [WP_009014743_1] | -
Acyl-(acyl carrier protein):phosphate acyltransferase (C18:0) | H+ + Octadecanoyl-ACP (n-C18:0ACP) + Phosphate -> Acyl carrier protein + Octadecanoyl-phosphate (n-C18:0) | cytosol | - | plsX [WP_009015765_1] | -
Acyl-phosphate:glycerol-3-phosphate acyltransferase (C18:0) | Glycerol 3-phosphate + Octadecanoyl-phosphate (n-C18:0) -> 1-octadecanoyl-sn-glycerol 3-phosphate + H+ + Phosphate | cytosol | - | plsY [WP_009014736_1] | -
1-octadecanoyl-sn-glycerol 3-phosphate O-acyltransferase (n-C18:0) | 1-octadecanoyl-sn-glycerol 3-phosphate + Octadecanoyl-ACP (n-C18:0ACP) -> Acyl carrier protein + 1,2-dioctadecanoyl-sn-glycerol 3-phosphate | cytosol | 2.3.1.51 | NQ562_RS05625 [WP_009014732_1] | -
CDP-diacylglycerol synthetase (n-C18:0) | CTP + H+ + 1,2-dioctadecanoyl-sn-glycerol 3-phosphate -> CDP-1,2-dioctadecanoylglycerol + Diphosphate | cytosol | 2.7.7.41 | NQ562_RS04175 [WP_009015237_1] or NQ562_RS04085 [WP_009015748_1] | -
Phosphatidylserine syntase (n-C18:0) | CDP-1,2-dioctadecanoylglycerol + L-Serine -> CMP + H+ + Phosphatidylserine (dioctadecanoyl, n-C18:0) | cytosol | 2.7.8.8 | pssA [WP_009014744_1] | -
Phosphatidylserine decarboxylase (n-C18:0) | H+ + Phosphatidylserine (dioctadecanoyl, n-C18:0) -> CO2 + Phosphatidylethanolamine (dioctadecanoyl, n-C18:0) | cytosol | 4.1.1.65 | NQ562_RS05685 [WP_009014743_1] | -
Acyl-(acyl carrier protein):phosphate acyltransferase (C18:1) | H+ + Cis-octadec-11-enoyl-[acyl-carrier protein] (n-C18:1) + Phosphate -> Acyl carrier protein + Octadecanoyl-phosphate (n-C18:1) | cytosol | - | plsX [WP_009015765_1] | -
Acyl-phosphate:glycerol-3-phosphate acyltransferase (C18:1) | Glycerol 3-phosphate + Octadecanoyl-phosphate (n-C18:1) -> 1-octadec-11-enoyl-sn-glycerol 3-phosphate + H+ + Phosphate | cytosol | - | plsY [WP_009014736_1] | -
1-octadec-7-enoyl-sn-glycerol 3-phosphate O-acyltransferase (n-C18:1) | 1-octadec-11-enoyl-sn-glycerol 3-phosphate + Cis-octadec-11-enoyl-[acyl-carrier protein] (n-C18:1) -> Acyl carrier protein + 1,2-dioctadec-11-enoyl-sn-glycerol 3-phosphate | cytosol | 2.3.1.51 | NQ562_RS05625 [WP_009014732_1] | -
CDP-diacylglycerol synthetase (n-C18:1) | CTP + H+ + 1,2-dioctadec-11-enoyl-sn-glycerol 3-phosphate -> CDP-1,2-dioctadec-11-enoylglycerol + Diphosphate | cytosol | 2.7.7.41 | NQ562_RS04175 [WP_009015237_1] or NQ562_RS04085 [WP_009015748_1] | -
Phosphatidylglycerol synthase (n-C18:1) | CDP-1,2-dioctadec-11-enoylglycerol + Glycerol 3-phosphate -> CMP + H+ + Phosphatidylglycerophosphate (dioctadec-11-enoyl, n-C18:1) | cytosol | 2.7.8.5 | - | -
Phosphatidylglycerol phosphate phosphatase (n-C18:1) | H2O + Phosphatidylglycerophosphate (dioctadec-11-enoyl, n-C18:1) -> Phosphatidylglycerol (dioctadec-11-enoyl, n-C18:1) + Phosphate | cytosol | 3.1.3.27 | - | -
Phosphatidylserine syntase (n-C18:1) | CDP-1,2-dioctadec-11-enoylglycerol + L-Serine -> CMP + H+ + Phosphatidylserine (dioctadec-11-enoyl, n-C18:1) | cytosol | 2.7.8.8 | pssA [WP_009014744_1] | -
Phosphatidylserine decarboxylase (n-C18:1) | H+ + Phosphatidylserine (dioctadec-11-enoyl, n-C18:1) -> CO2 + Phosphatidylethanolamine (dioctadec-11-enoyl, n-C18:1) | cytosol | 4.1.1.65 | NQ562_RS05685 [WP_009014743_1] | -
Diacylglycerol kinase (n-C12:0) | 1,2-Diacyl-sn-glycerol (didodecanoyl, n-C12:0) + ATP -> ADP + H+ + 1,2-didodecanoyl-sn-glycerol 3-phosphate | cytosol | - | WP_009015852.1 | -
Diacylglycerol kinase (n-C14:0) | 1,2-Diacyl-sn-glycerol (ditetradecanoyl, n-C14:0) + ATP -> ADP + H+ + 1,2-ditetradecanoyl-sn-glycerol 3-phosphate | cytosol | - | WP_009015852.1 | -
Diacylglycerol kinase (n-C14:1) | 1,2-Diacyl-sn-glycerol (ditetradec-7-enoyl, n-C14:1) + ATP -> ADP + H+ + 1,2-ditetradec-7-enoyl-sn-glycerol 3-phosphate | cytosol | - | WP_009015852.1 | -
Diacylglycerol kinase (n-C16:0) | 1,2-Diacyl-sn-glycerol (dihexadecanoyl, n-C16:0) + ATP -> ADP + H+ + 1,2-dihexadecanoyl-sn-glycerol 3-phosphate | cytosol | 2.7.1.107 | WP_009015852.1 | -
Diacylglycerol kinase (n-C16:1) | 1,2-Diacyl-sn-glycerol (dihexadec-9-enoyl, n-C16:1) + ATP -> ADP + H+ + 1,2-dihexadec-9-enoyl-sn-glycerol 3-phosphate | cytosol | - | WP_009015852.1 | -
Diacylglycerol kinase (n-C18:0) | 1,2-Diacyl-sn-glycerol (dioctadecanoyl, n-C18:0) + ATP -> ADP + H+ + 1,2-dioctadecanoyl-sn-glycerol 3-phosphate | cytosol | - | WP_009015852.1 | -
Diacylglycerol kinase (n-C18:1) | 1,2-Diacyl-sn-glycerol (dioctadec-11-enoyl, n-C18:1) + ATP -> ADP + H+ + 1,2-dioctadec-11-enoyl-sn-glycerol 3-phosphate | cytosol | - | WP_009015852.1 | -
Lysophospholipase L2 (2-acylglycerophosphotidate, n-C12:0) | 2-dodecanoyl-sn-glycerol 3-phosphate + H2O -> Dodecanoate (n-C12:0) + Glycerol 3-phosphate + 2 H+ | cytosol | 3.1.1.5 | - | -
Glycerol-3-phosphate acyltransferase (C12:0) | Dodecanoyl-ACP (n-C12:0ACP) + Glycerol 3-phosphate -> 1-dodecanoyl-sn-glycerol 3-phosphate + Acyl carrier protein | cytosol | 2.3.1.15 | plsX [WP_009015765_1] | -
Glycerol-3-phosphate acyltransferase (C14:0) | Glycerol 3-phosphate + Myristoyl-ACP (n-C14:0ACP) -> 1-tetradecanoyl-sn-glycerol 3-phosphate + Acyl carrier protein | cytosol | 2.3.1.15 | plsX [WP_009015765_1] | -
Glycerol-3-phosphate acyltransferase (C16:0) | Glycerol 3-phosphate + Palmitoyl-ACP (n-C16:0ACP) -> 1-hexadecanoyl-sn-glycerol 3-phosphate + Acyl carrier protein | cytosol | 2.3.1.15 | plsY [WP_009014736_1] or plsX [WP_009015765_1] | -
Glycerol-3-phosphate acyltransferase (C16:1) | Glycerol 3-phosphate + Cis-hexadec-9-enoyl-[acyl-carrier protein] (n-C16:1) -> 1-hexadec-9-enoyl-sn-glycerol 3-phosphate + Acyl carrier protein | cytosol | 2.3.1.15 | plsY [WP_009014736_1] or plsX [WP_009015765_1] | -
Glycerol-3-phosphate acyltransferase (C18:0) | Glycerol 3-phosphate + Octadecanoyl-ACP (n-C18:0ACP) -> 1-octadecanoyl-sn-glycerol 3-phosphate + Acyl carrier protein | cytosol | 2.3.1.15 | plsY [WP_009014736_1] or plsX [WP_009015765_1] | -
Glycerol-3-phosphate acyltransferase (C18:1) | Glycerol 3-phosphate + Cis-octadec-11-enoyl-[acyl-carrier protein] (n-C18:1) -> 1-octadec-11-enoyl-sn-glycerol 3-phosphate + Acyl carrier protein | cytosol | 2.3.1.15 | plsY [WP_009014736_1] or plsX [WP_009015765_1] | -
Glycerol-3-phosphate dehydrogenase (NAD) | Glycerol 3-phosphate + NAD+ <-> Dihydroxyacetone phosphate + H+ + NADH | cytosol | 1.1.1.94 | NQ562_RS05650 [WP_009014737_1] or NQ562_RS09190 [WP_009014946_1] | -
Glycerol-3-phosphate dehydrogenase (NADP) | Dihydroxyacetone phosphate + H+ + NADPH -> Glycerol 3-phosphate + NADP+ | cytosol | 1.1.1.94 | NQ562_RS05650 [WP_009014737_1] | -
Lysophospholipase L2 (2-acylglycerophosphotidate, n-C14:0) | 2-tetradecanoyl-sn-glycerol 3-phosphate + H2O -> Glycerol 3-phosphate + 2 H+ + Tetradecanoate (n-C14:0) | cytosol | 3.1.1.5 | - | -
Lysophospholipase L2 (2-acylglycerophosphotidate, n-C16:0) | 2-hexadecanoyl-sn-glycerol 3-phosphate + H2O -> Glycerol 3-phosphate + 2 H+ + Hexadecanoate (n-C16:0) | cytosol | 3.1.1.5 | - | -
Lysophospholipase L2 (2-acylglycerophosphotidate, n-C16:1) | 2-hexadec-9-enoyl-sn-glycerol 3-phosphate + H2O -> Glycerol 3-phosphate + 2 H+ + Hexadecenoate (n-C16:1) | cytosol | - | - | -
Lysophospholipase L2 (2-acylglycerophosphotidate, n-C18:0) | 2-octadecanoyl-sn-glycerol 3-phosphate + H2O -> Glycerol 3-phosphate + 2 H+ + Octadecanoate (n-C18:0) | cytosol | 3.1.1.5 | - | -
Lysophospholipase L2 (2-acylglycerophosphotidate, n-C18:1) | 2-octadec-11-enoyl-sn-glycerol 3-phosphate + H2O -> Glycerol 3-phosphate + 2 H+ + Octadecenoate (n-C18:1) | cytosol | - | - | -
Lysophospholipase L2 (2-acylglycerophosphoethanolamine, n-C14:1) | 2-Acyl-sn-glycero-3-phosphoethanolamine (n-C14:1) + H2O -> Sn-Glycero-3-phosphoethanolamine + H+ + Tetradecenoate (n-C14:1) | cytosol | - | - | -
Glycerophosphodiester phosphodiesterase (Glycerophosphoethanolamine) | Sn-Glycero-3-phosphoethanolamine + H2O -> Ethanolamine + Glycerol 3-phosphate + H+ | cytosol | 3.1.4.46 | - | -
Phosphatidate phosphatase (periplasmic, n-C18:0) | H2O + 1,2-dioctadecanoyl-sn-glycerol 3-phosphate -> 1,2-Diacyl-sn-glycerol (dioctadecanoyl, n-C18:0) + Phosphate | periplasm | - | - | -
Phosphatidylglycerol phosphate phosphatase (periplasm, n-C14:0) | H2O + Phosphatidylglycerophosphate (didodecanoyl, n-C12:0) -> Phosphatidylglycerol (didodecanoyl, n-C12:0) + Phosphate | periplasm | 3.1.3.27 | - | -
Cardiolipin synthase (periplasmic, n-C12:0) | 2 Phosphatidylglycerol (didodecanoyl, n-C12:0) <-> Cardiolipin (tetradodecanoyl, n-C12:0) + Glycerol | periplasm | - | - | -
Cardiolipin hydrolase (periplasm, n-C12:0) | Cardiolipin (tetradodecanoyl, n-C12:0) + H2O -> H+ + 1,2-didodecanoyl-sn-glycerol 3-phosphate + Phosphatidylglycerol (didodecanoyl, n-C12:0) | periplasm | - | - | -
Phosphatidate phosphatase (periplasmic, n-C12:0) | H2O + 1,2-didodecanoyl-sn-glycerol 3-phosphate -> 1,2-Diacyl-sn-glycerol (didodecanoyl, n-C12:0) + Phosphate | periplasm | - | - | -
Phospholipase A1 (phosphatidate, n-C12:0) (periplasm) | H2O + 1,2-didodecanoyl-sn-glycerol 3-phosphate -> 2-dodecanoyl-sn-glycerol 3-phosphate + Dodecanoate (n-C12:0) | periplasm | 3.1.1.32 | - | -
Cardiolipin synthase (periplasmic, n-C14:0) | 2 Phosphatidylglycerol (ditetradecanoyl, n-C14:0) <-> Cardiolipin (tetratetradecanoyl, n-C14:0) + Glycerol | periplasm | - | - | -
Cardiolipin hydrolase (periplasm, n-C14:0) | Cardiolipin (tetratetradecanoyl, n-C14:0) + H2O -> H+ + 1,2-ditetradecanoyl-sn-glycerol 3-phosphate + Phosphatidylglycerol (ditetradecanoyl, n-C14:0) | periplasm | - | - | -
Phosphatidate phosphatase (periplasmic, n-C14:0) | H2O + 1,2-ditetradecanoyl-sn-glycerol 3-phosphate -> 1,2-Diacyl-sn-glycerol (ditetradecanoyl, n-C14:0) + Phosphate | periplasm | - | - | -
Phospholipase A1 (phosphatidate, n-C14:0) (periplasm) | H2O + 1,2-ditetradecanoyl-sn-glycerol 3-phosphate -> 2-tetradecanoyl-sn-glycerol 3-phosphate + Tetradecanoate (n-C14:0) | periplasm | 3.1.1.32 | - | -
Cardiolipin synthase (periplasmic, n-C14:1) | 2 Phosphatidylglycerol (ditetradec-7-enoyl, n-C14:1) <-> Cardiolipin (tetratetradec-7-enoyl, n-C14:1) + Glycerol | periplasm | - | - | -
Cardiolipin hydrolase (periplasm, n-C14:1) | Cardiolipin (tetratetradec-7-enoyl, n-C14:1) + H2O -> H+ + 1,2-ditetradec-7-enoyl-sn-glycerol 3-phosphate + Phosphatidylglycerol (ditetradec-7-enoyl, n-C14:1) | periplasm | - | - | -
Phosphatidate phosphatase (periplasmic, n-C14:1) | H2O + 1,2-ditetradec-7-enoyl-sn-glycerol 3-phosphate -> 1,2-Diacyl-sn-glycerol (ditetradec-7-enoyl, n-C14:1) + Phosphate | periplasm | - | - | -
Cardiolipin synthase (periplasmic, n-C16:0) | 2 Phosphatidylglycerol (dihexadecanoyl, n-C16:0) <-> Cardiolipin (tetrahexadecanoyl, n-C16:0) + Glycerol | periplasm | - | - | -
Cardiolipin hydrolase (periplasm, n-C16:0) | Cardiolipin (tetrahexadecanoyl, n-C16:0) + H2O -> H+ + 1,2-dihexadecanoyl-sn-glycerol 3-phosphate + Phosphatidylglycerol (dihexadecanoyl, n-C16:0) | periplasm | - | - | -
Phosphatidate phosphatase (periplasmic, n-C16:0) | H2O + 1,2-dihexadecanoyl-sn-glycerol 3-phosphate -> 1,2-Diacyl-sn-glycerol (dihexadecanoyl, n-C16:0) + Phosphate | periplasm | 3.1.3.4 | - | -
Phospholipase A1 (phosphatidate, n-C16:0) (periplasm) | H2O + 1,2-dihexadecanoyl-sn-glycerol 3-phosphate -> 2-hexadecanoyl-sn-glycerol 3-phosphate + Hexadecanoate (n-C16:0) | periplasm | 3.1.1.32 | - | -
Cardiolipin synthase (periplasmic, n-C16:1) | 2 Phosphatidylglycerol (dihexadec-9-enoyl, n-C16:1) <-> Cardiolipin (tetrahexadec-9-enoyl, n-C16:1) + Glycerol | periplasm | - | - | -
Cardiolipin hydrolase (periplasm, n-C16:1) | Cardiolipin (tetrahexadec-9-enoyl, n-C16:1) + H2O -> H+ + 1,2-dihexadec-9-enoyl-sn-glycerol 3-phosphate + Phosphatidylglycerol (dihexadec-9-enoyl, n-C16:1) | periplasm | - | - | -
Phosphatidate phosphatase (periplasmic, n-C16:1) | H2O + 1,2-dihexadec-9-enoyl-sn-glycerol 3-phosphate -> 1,2-Diacyl-sn-glycerol (dihexadec-9-enoyl, n-C16:1) + Phosphate | periplasm | - | - | -
Phospholipase A1 (phosphatidate, n-C16:1) (periplasm) | H2O + 1,2-dihexadec-9-enoyl-sn-glycerol 3-phosphate -> 2-hexadec-9-enoyl-sn-glycerol 3-phosphate + Hexadecenoate (n-C16:1) | periplasm | - | - | -
Cardiolipin synthase (periplasmic, n-C18:1) | 2 Phosphatidylglycerol (dioctadec-11-enoyl, n-C18:1) <-> Cardiolipin (tetraoctadec-11-enoyl, n-C18:1) + Glycerol | periplasm | - | - | -
Cardiolipin hydrolase (periplasm, n-C18:1) | Cardiolipin (tetraoctadec-11-enoyl, n-C18:1) + H2O -> H+ + 1,2-dioctadec-11-enoyl-sn-glycerol 3-phosphate + Phosphatidylglycerol (dioctadec-11-enoyl, n-C18:1) | periplasm | - | - | -
Phosphatidate phosphatase (periplasmic, n-C18:1) | H2O + 1,2-dioctadec-11-enoyl-sn-glycerol 3-phosphate -> 1,2-Diacyl-sn-glycerol (dioctadec-11-enoyl, n-C18:1) + Phosphate | periplasm | - | - | -
Phospholipase A1 (phosphatidate, n-C18:1) (periplasm) | H2O + 1,2-dioctadec-11-enoyl-sn-glycerol 3-phosphate -> 2-octadec-11-enoyl-sn-glycerol 3-phosphate + Octadecenoate (n-C18:1) | periplasm | - | - | -
Phosphatidylglycerol phosphate phosphatase (periplasm, n-C14:0) | H2O + Phosphatidylglycerophosphate (ditetradecanoyl, n-C14:0) -> Phosphatidylglycerol (ditetradecanoyl, n-C14:0) + Phosphate | periplasm | - | - | -
Phosphatidylglycerol phosphate phosphatase (periplasm, n-C14:1) | H2O + Phosphatidylglycerophosphate (ditetradec-7-enoyl, n-C14:1) -> Phosphatidylglycerol (ditetradec-7-enoyl, n-C14:1) + Phosphate | periplasm | - | - | -
Phosphatidylglycerol phosphate phosphatase (periplasm, n-C16:0) | H2O + Phosphatidylglycerophosphate (dihexadecanoyl, n-C16:0) -> Phosphatidylglycerol (dihexadecanoyl, n-C16:0) + Phosphate | periplasm | 3.1.3.27 | - | -
Phosphatidylglycerol phosphate phosphatase (periplasm, n-C16:1) | H2O + Phosphatidylglycerophosphate (dihexadec-9-enoyl, n-C16:1) -> Phosphatidylglycerol (dihexadec-9-enoyl, n-C16:1) + Phosphate | periplasm | 3.1.3.27 | - | -
Phosphatidylglycerol phosphate phosphatase (periplasm, n-C18:1) | H2O + Phosphatidylglycerophosphate (dioctadec-11-enoyl, n-C18:1) -> Phosphatidylglycerol (dioctadec-11-enoyl, n-C18:1) + Phosphate | periplasm | 3.1.3.27 | - | -
Phospholipase A1 (phosphatidate, n-C18:0) (periplasm) | H2O + 1,2-dioctadecanoyl-sn-glycerol 3-phosphate -> 2-octadecanoyl-sn-glycerol 3-phosphate + Octadecanoate (n-C18:0) | periplasm | 3.1.1.32 | - | -
Phospholipase A1 (phosphatidylethanolamine, n-C14:1) (periplasm) | H2O + Phosphatidylethanolamine (ditetradec-7-enoyl, n-C14:1) -> 2-Acyl-sn-glycero-3-phosphoethanolamine (n-C14:1) + H+ + Tetradecenoate (n-C14:1) | periplasm | - | - | -
Phospholipase A2 (phosphatidylethanolamine, n-C12:0) (periplasm) | H2O + Phosphatidylethanolamine (didodecanoyl, n-C12:0) -> 1-Acyl-sn-glycero-3-phosphoethanolamine (n-C12:0) + Dodecanoate (n-C12:0) + H+ | periplasm | - | - | -
Lysophospholipase L1 (2-acylglycerophosphoethanolamine, n-C12:0) (periplasm) | 1-Acyl-sn-glycero-3-phosphoethanolamine (n-C12:0) + H2O -> Dodecanoate (n-C12:0) + Sn-Glycero-3-phosphoethanolamine + H+ | periplasm | - | - | -
Phospholipase A2 (phosphatidylethanolamine, n-C14:0) (periplasm) | H2O + Phosphatidylethanolamine (ditetradecanoyl, n-C14:0) -> 1-Acyl-sn-glycero-3-phosphoethanolamine (n-C14:0) + H+ + Tetradecanoate (n-C14:0) | periplasm | - | - | -
Lysophospholipase L1 (2-acylglycerophosphoethanolamine, n-C14:0) (periplasm) | 1-Acyl-sn-glycero-3-phosphoethanolamine (n-C14:0) + H2O -> Sn-Glycero-3-phosphoethanolamine + H+ + Tetradecanoate (n-C14:0) | periplasm | - | - | -
Phospholipase A2 (phosphatidylethanolamine, n-C16:0) (periplasm) | H2O + Phosphatidylethanolamine (dihexadecanoyl, n-C16:0) -> 1-Acyl-sn-glycero-3-phosphoethanolamine (n-C16:0) + H+ + Hexadecanoate (n-C16:0) | periplasm | - | - | -
Lysophospholipase L1 (2-acylglycerophosphoethanolamine, n-C16:0) (periplasm) | 1-Acyl-sn-glycero-3-phosphoethanolamine (n-C16:0) + H2O -> Sn-Glycero-3-phosphoethanolamine + H+ + Hexadecanoate (n-C16:0) | periplasm | - | - | -
Phospholipase A2 (phosphatidylethanolamine, n-C18:0) (periplasm) | H2O + Phosphatidylethanolamine (dioctadecanoyl, n-C18:0) -> 1-Acyl-sn-glycero-3-phosphoethanolamine (n-C18:0) + H+ + Octadecanoate (n-C18:0) | periplasm | - | - | -
Lysophospholipase L1 (2-acylglycerophosphoethanolamine, n-C18:0) (periplasm) | 1-Acyl-sn-glycero-3-phosphoethanolamine (n-C18:0) + H2O -> Sn-Glycero-3-phosphoethanolamine + H+ + Octadecanoate (n-C18:0) | periplasm | - | - | -

Genes: plsX, NQ562_RS05625, plsY, WP_009015852.1, NQ562_RS04175, NQ562_RS04085, NQ562_RS05650, NQ562_RS09190, NQ562_RS05685, pssA

Subsystem: Glycerophospholipid metabolism